37330.24 (emmamglass/ProbioticsAndWomensHealth): Starch and sucrose metabolism
Organism: Nocardia nova
15 reactions and 27 genes.
The model file names no subsystems; reactions are grouped by the subsystem or pathway that their identifiers have in BiGG, VMH, KEGG or MetaCyc, so a group may be only a fragment of its pathway.
The model names genes by KEGG entries, such as mfol:DXT68_14260. These are probably homologs, not this organism's own genes.

1. D-Glucoside glucohydrolase (rxn06403_c), EC 3.2.1.21
   D-Glucoside + H2O <=> D-Glucose + ROH  (cytosol)
   Genes: mfol:DXT68_14260 or nno:NONO_c47140 or lxy:O159_27230 or nno:NONO_c40480 or nno:NONO_c40540 or nno:NONO_c29350

2. Alpha,Alpha-Trehalase (Vacuolar) (rxn30442_c), EC 3.2.1.28
   H2O + TRHL <=> 2 D-Glucose  (cytosol)
   Genes: msv:Mesil_0668 or nno:NONO_c48990

3. Cellobiose Glucohydrolase (rxn33580_c), EC 3.2.1.21
   CELB + H2O <=> 2 beta-D-Glucose  (cytosol)
   Genes: mfol:DXT68_14260 or nno:NONO_c47140 or lxy:O159_27230 or nno:NONO_c40480 or nno:NONO_c40540 or nno:NONO_c29350

4. 1,4-alpha-D-Glucan:orthophosphate alpha-D-glucosyltransferase (rxn31426_c), EC 2.4.1.1
   Amylose + Glucose-1-phosphate <=> Starch + Phosphate  (cytosol)
   Genes: mlu:Mlut_11750 or nno:NONO_c12780

5. ATP:alpha-maltose 1-phosphotransferase (rxn16792_c), EC 2.7.1.175
   Maltose + ATP <=> 4-O-alpha-D-glucopyranosyl-1-O-phosphonato-alpha-D-glucopyranose + ADP + H+  (cytosol)
   Genes: bcv:Bcav_1335

6. Adenosine Diphosphate Glucose Pyrophosphorylase (rxn19776_c), EC 2.7.7.27
   ATP + Glucose-1-phosphate => ADPglucose + PPi  (cytosol)
   Genes: nno:NONO_c64280

7. maltose glucohydrolase (rxn32595_c), EC 3.2.1.20
   H2O + Maltose <=> 2 ALPHA-D-GLUCOSE  (cytosol)
   Genes: dco:SAMEA4475696_1400 or nno:NONO_c61230

8. Alpha,Alpha-Trehalose:Orthophosphate Beta-D-Glucosyltransferase (rxn15360_c), EC 2.4.1.64
   beta-D-Glucose 1-phosphate + ALPHA-D-GLUCOSE => TRHL + Phosphate  (cytosol)
   Genes: masy:DPH57_21725

9. R06228 (rxn38812_c), EC 3.1.3.12
   H2O + Trehalose 6-phosphate <=> Phosphate + TRHL  (cytosol)
   Genes: miz:BAB75_03510 or msao:MYCSP_02465 or mabl:MMASJCM_0567 or cmq:B840_10780 or nod:FOH10_28950 or chm:B842_11040

10. R06088 (rxn28256_c), EC 3.2.1.20, 3.2.1.26, 3.2.1.48
   H2O + Sucrose <=> FRUCTOSE + ALPHA-D-GLUCOSE  (cytosol)
   Genes: dco:SAMEA4475696_1400 or nno:NONO_c61230 or mil:ML5_4286

11. Hexokinase (rxn38344_c), EC 2.7.1.1, 2.7.1.4
   ATP + FRUCTOSE <=> ADP + H+ + 6-O-phosphonato-beta-D-fructofuranose  (cytosol)
   Genes: micg:GJV80_01630

12. Udpglucose:D-Glucose-6-Phosphate 1-Alpha-D-Glucosyltransferase, Nucleus (rxn35505_c), EC 2.4.1.15
   UDP-glucose + 6-O-phosphonato-alpha-D-glucopyranose <=> Trehalose 6-phosphate + UDP  (cytosol)
   Genes: nno:NONO_c05640

13. beta-D-Glucose 1-phosphate 1,6-phosphomutase (rxn01967_c), EC 5.4.2.6
   beta-D-Glucose 1-phosphate <=> beta-D-Glucose 6-phosphate  (cytosol)
   Genes: age:AA314_08915 or mca:MCA2733

14. UDP glucuronic epimerase (rxn38824_c), EC 5.1.3.6
   UDPglucuronate <=> UDPgalacturonate  (cytosol)
   Genes: deo:CAY53_10930

15. Beta-Fructofuranosidase (rxn30018_c), EC 3.2.1.26
   6-Phosphosucrose + H2O <=> D-glucose-6-phosphate + D-Fructose  (cytosol)
   Genes: mil:ML5_4286